One subsystem of 504.11 (emmamglass/Bacterial_Pathogens_GENRE_Database), a genome-scale metabolic model of Kingella kingae: 3 reactions and 4 genes.
The model file names no subsystems; reactions are grouped by the subsystem or pathway that their identifiers have in BiGG, VMH, KEGG or MetaCyc, so a group may be only a fragment of its pathway.
Identifiers like ial:IALB_2812 are KEGG genes, often of other species, which seem to stand in for this genome's matching genes.

reaction | equation | compartment | EC | gene rule | PMID
4-Carboxymuconolactone carboxy-lyase | 4-Carboxymuconolactone + H+ => 3-oxoadipate-enol-lactone + CO2 | cytosol | 4.1.1.44 | ial:IALB_2812 | -
4-Hydroxybenzoate,Nadph:Oxygen Oxidoreductase (3-Hydroxylating) | NADPH + O2 + H+ + 4-Hydroxybenzoate => H2O + NADP + Protocatechuate | cytosol | 1.14.13.2, 1.14.13.33 | naq:D0T90_09320 | -
Protocatechuate:oxygen 4,5-oxidoreductase (decyclizing) | Protocatechuate + O2 => 4-Carboxy-2-hydroxymuconate semialdehyde + H+ | cytosol | 1.13.11.8 | kki:KKKWG1_0313 or nbl:GJV52_09125 | -

Subsystem: Benzoate degradation